AGORA 1.03 Trueperella pyogenes MS249: Cell wall biosynthesis
Organism: Trueperella pyogenes MS249
43 reactions and 19 genes.

- CMP + 2 proton + Plasmenylethanolamine <-> 1-Alkenyl-2-acylglycerol + CDP-ethanolamine(1-) in the cytosol. R07384, encoded by g.215043.CDS.145.
- Ethanolamine -> acetaldehyde + Ammonium in the cytosol. Ethanolamine ammonia-lyase (EC 4.3.1.7), encoded by g.215043.CDS.1265.
- Acetyl-CoA + D-Glucosamine 1-phosphate -> N-Acetyl-D-glucosamine 1-phosphate + Coenzyme A + proton in the cytosol. glucosamine-1-phosphate N-acetyltransferase (EC 2.3.1.157, 2.3.1.4), encoded by g.215043.CDS.1220 and g.215043.CDS.1220.
- ATP + Ammonium + Undecaprenyl-diphospho-N-acetylmuramoyl-(N-acetylglucosamine)-L-alanyl-D-glutamyl-L-lysyl-D-alanyl-D-alanine -> ADP + proton + hydrogenphosphate + Undecaprenyl-diphospho-N-acetylmuramoyl-(N-acetylglucosamine)-L-alanyl-D-glutaminyl-L-lysyl-D-alanyl-D-alanine in the cytosol. glutamine synthetase (uaaAgld) (EC 6.3.1.2), encoded by g.215043.CDS.1301 or g.215043.CDS.1377.
- D-Glucosamine 1-phosphate <-> D-Glucosamine 6-phosphate in the cytosol. phosphoglucosamine mutase (EC 5.4.2.10), encoded by g.215043.CDS.639.
- Prenol-45n teichoic acid + 45 UDPglucose <-> 45 proton + Prenol-45n teichoic acid-glucose substituted + 45 UDP in the cytosol. Polyglycerol-phosphate alpha-glucosyltransferase, encoded by g.215043.CDS.1079.
- Peptidoglycan polymer (n-1 subunits) + Prenol-45n teichoic acid-glucose substituted <-> glycerol teichoic acid (n=45), linked, glucose substituted + Undecaprenyl phosphate in the cytosol. Teichoic acid glucose substituted export, encoded by g.215043.CDS.1897 and unknown gene.
- UDP-N-acetyl-alpha-D-glucosamine(2-) + Undecaprenyl phosphate -> UMP + Undecaprenyl diphospho N-acetyl-glucosamine in the cytosol. UDP-N-acetylglucosamine:undecaprenylphosphate N-acetylglucosamine -1-phosphate transferase, encoded by g.215043.CDS.335.
- UDP-N-acetylmuramoyl-L-alanyl-gamma-D-glutamyl-L-lysyl-D-alanyl-D-alanine + Undecaprenyl phosphate -> Undecaprenyl-diphospho-N-acetylmuramoyl-L-alanyl-gamma-D-glutamyl-L-lysyl-D-alanyl-D-alanine + UMP in the cytosol. phospho-N-acetylmuramoyl-pentapeptide-transferase (gamma-glutamate) (EC 2.7.8.13), encoded by g.215043.CDS.145.
- Undecaprenyl-diphospho-N-acetylmuramoyl-L-alanyl-gamma-D-glutamyl-L-lysyl-D-alanyl-D-alanine + UDP-N-acetyl-alpha-D-glucosamine(2-) -> proton + Undecaprenyl-diphospho-N-acetylmuramoyl-(N-acetylglucosamine)-L-alanyl-gamma-D-glutamyl-L-lysyl-D-alanyl-D-alanine + UDP in the cytosol. UDP-N-acetylglucosamine-N-acetylmuramyl-(pentapeptide)pyrophosphoryl-undecaprenol N-acetylglucosamine transferase (EC 2.4.1.227), encoded by g.215043.CDS.914.
- ATP + Ammonium + Undecaprenyl-diphospho-N-acetylmuramoyl-(N-acetylglucosamine)-L-alanyl-gamma-D-glutamyl-L-lysyl-D-alanyl-D-alanine -> ADP + proton + hydrogenphosphate + Undecaprenyl-diphospho-N-acetylmuramoyl-(N-acetylglucosamine)-L-alanyl-D-isoglutaminyl-L-lysyl-D-alanyl-D-alanine in the cytosol. glutamine synthetase (uaaGgla) (EC 6.3.1.2, 6.3.5.-), encoded by g.215043.CDS.1301 or g.215043.CDS.1377.
- Undecaprenyl phosphate + UDP-N-acetylmuramoyl-L-alanyl-D-glutamyl-meso-2,6-diaminopimeloyl-D-alanyl-D-alanine -> Undecaprenyl-diphospho-N-acetylmuramoyl-L-alanyl-D-glutamyl-meso-2,6-diaminopimeloyl-D-alanyl-D-alanine + UMP in the cytosol. phospho-N-acetylmuramoyl-pentapeptide-transferase (meso-2,6-diaminopimelate) (EC 2.7.8.13), encoded by g.215043.CDS.145.
- UDP-N-acetyl-alpha-D-glucosamine(2-) + Undecaprenyl-diphospho-N-acetylmuramoyl-L-alanyl-D-glutamyl-meso-2,6-diaminopimeloyl-D-alanyl-D-alanine -> proton + Undecaprenyl-diphospho-N-acetylmuramoyl-(N-acetylglucosamine)-L-ala-D-glu-meso-2,6-diaminopimeloyl-D-ala-D-ala + UDP in the cytosol. UDP-N-acetylglucosamine-N-acetylmuramyl-(pentapeptide)pyrophosphoryl-undecaprenol N-acetylglucosamine transferase (EC 2.4.1.227), encoded by g.215043.CDS.914.
- ATP + Ammonium + Undecaprenyl-diphospho-N-acetylmuramoyl-(N-acetylglucosamine)-L-ala-D-glu-meso-2,6-diaminopimeloyl-D-ala-D-ala -> ADP + proton + hydrogenphosphate + Undecaprenyl-diphospho-N-acetylmuramoyl-(N-acetylglucosamine)-L-alanyl-D-glutaminyl-meso-2,6-diaminopimeloyl-D-alanyl-D-alanine in the cytosol. glutamine synthetase (uaagmda) (EC 6.3.1.2), encoded by g.215043.CDS.1301 or g.215043.CDS.1377.
- Peptidoglycan polymer (n-1 subunits) + proton + Undecaprenyl-diphospho-N-acetylmuramoyl-(N-acetylglucosamine)-L-ala-D-glu-meso-2,6-diaminopimeloyl-D-ala-D-ala -> Peptidoglycan polymer (n subunits) + carbon dioxide + Undecaprenyl diphosphate in the cytosol. Peptidoglycan subunit synthesis, encoded by g.215043.CDS.368 or g.215043.CDS.882.
- Water + Undecaprenyl diphosphate -> proton + hydrogenphosphate + Undecaprenyl phosphate in the cytosol. undecaprenyl-diphosphatase, encoded by g.215043.CDS.578.
- Peptidoglycan polymer (n-1 subunits) + Prenol-45n teichoic acid-alanine substituted <-> glycerol teichoic acid (n=45), linked, D-ala substituted + Undecaprenyl phosphate in the cytosol. Teichoic acid D-alanine substituted export, encoded by g.215043.CDS.1897 and unknown gene.
- Peptidoglycan polymer (n-1 subunits) + Prenol-45n teichoic acid <-> glycerol teichoic acid (n=45), linked, unsubstituted + Undecaprenyl phosphate in the cytosol. Teichoic acid unsubstituted export, encoded by g.215043.CDS.1897 and unknown gene.
- dTDP-4-dehydro-6-deoxy-alpha-D-glucose(2-) -> dTDP-4-dehydro-6-deoxy-L-mannose(2-) in the cytosol. DTDP-4-Dehydrorhamnose 3, 5-Epimerase (EC 5.1.3.13), encoded by g.215043.CDS.329.
- Myristoyllipoteichoic acid (n=24), linked, unsubstituted + 24 UDPglucose <-> 24 proton + Myristoyllipoteichoic acid (n=24), linked, glucose substituted + 24 UDP in the cytosol. Myristoyl-lipoteichoic acid synthesis n=24 linked glucose substituted, encoded by g.215043.CDS.1079.
- Palmitoyllipoteichoic acid (n=24), linked, unsubstituted + 24 UDPglucose <-> 24 proton + Palmitoyllipoteichoic acid (n=24), linked, glucose substituted + 24 UDP in the cytosol. Palmitoyl-lipoteichoic acid synthesis n=24 linked glucose substituted, encoded by g.215043.CDS.1079.
- Stearoyllipoteichoic acid (n=24), linked, unsubstituted + 24 UDPglucose <-> 24 proton + Stearoyllipoteichoic acid (n=24), linked, glucose substituted + 24 UDP in the cytosol. Stearoyl-lipoteichoic acsd synthesis n=24 linked glucose substituted, encoded by g.215043.CDS.1079.
- Anteisopentadecanoyllipoteichoic acid (n=24), linked, unsubstituted + 24 UDPglucose <-> Anteisopentadecanoyllipoteichoic acid (n=24), linked, glucose substituted + 24 proton + 24 UDP in the cytosol. Anteisopentadecanoyl-lipoteichoic acid synthesis n=24 linked glucose substituted, encoded by g.215043.CDS.1079.
- Anteisoheptadecanoyllipoteichoic acid (n=24), linked, unsubstituted + 24 UDPglucose <-> Anteisoheptadecanoyllipoteichoic acid (n=24), linked, glucose substituted + 24 proton + 24 UDP in the cytosol. Anteisoheptadecanoyl-lipoteichoic acid synthesis n=24 linked glucose substituted, encoded by g.215043.CDS.1079.
- Isotetradecanoyllipoteichoic acid (n=24), linked, unsubstituted + 24 UDPglucose <-> 24 proton + Isotetradecanoyllipoteichoic acid (n=24), linked, glucose substituted + 24 UDP in the cytosol. Isotetradecanoyl-lipoteichoic acid synthesis n=24 linked glucose substituted, encoded by g.215043.CDS.1079.
- Isopentadecanoyllipoteichoic acid (n=24), linked, unsubstituted + 24 UDPglucose <-> 24 proton + Isopentadecanoyllipoteichoic acid (n=24), linked, glucose substituted + 24 UDP in the cytosol. Isopentadecanoyl-lipoteichoic acid synthesis n=24 linked glucose substituted, encoded by g.215043.CDS.1079.
- Isohexadecanoyllipoteichoic acid (n=24), linked, unsubstituted + 24 UDPglucose <-> 24 proton + Isohexadecanoyllipoteichoic acid (n=24), linked, glucose substituted + 24 UDP in the cytosol. Isohexadecanoyl-lipoteichoic acid synthesis n=24 linked glucose substituted, encoded by g.215043.CDS.1079.
- Isoheptadecanoyllipoteichoic acid (n=24), linked, unsubstituted + 24 UDPglucose <-> 24 proton + Isoheptadecanoyllipoteichoic acid (n=24), linked, glucose substituted + 24 UDP in the cytosol. Isoheptadecanoyl-lipoteichoic acid synthesis n=24 linked glucose substituted, encoded by g.215043.CDS.1079.
- Myristoyllipoteichoic acid (n=24), linked, unsubstituted + 24 UDP-N-acetyl-alpha-D-glucosamine(2-) <-> 24 proton + Myristoyllipoteichoic acid (n=24), linked, N-acetyl-D-glucosamine + 24 UDP in the cytosol. myristoyl-lipoteichoic acid synthesis (n=24), linked, N-acetylglucosamine substituted, encoded by g.215043.CDS.335.
- Palmitoyllipoteichoic acid (n=24), linked, unsubstituted + 24 UDP-N-acetyl-alpha-D-glucosamine(2-) <-> 24 proton + Palmitoyllipoteichoic acid (n=24), linked, N-acetyl-D-glucosamine + 24 UDP in the cytosol. palmitoyl-lipoteichoic acid synthesis (n=24), linked, N-acetylglucosamine substituted, encoded by g.215043.CDS.335.
- Stearoyllipoteichoic acid (n=24), linked, unsubstituted + 24 UDP-N-acetyl-alpha-D-glucosamine(2-) <-> 24 proton + Stearoyllipoteichoic acid (n=24), linked, N-acetyl-D-glucosamine + 24 UDP in the cytosol. stearoyl-lipoteichoic acid synthesis (n=24), linked, N-acetylglucosamine substituted, encoded by g.215043.CDS.335.
- Anteisopentadecanoyllipoteichoic acid (n=24), linked, unsubstituted + 24 UDP-N-acetyl-alpha-D-glucosamine(2-) <-> Anteisopentadecanoyllipoteichoic acid (n=24), linked, N-acetyl-D-glucosamine + 24 proton + 24 UDP in the cytosol. anteisopentadecanoyl-lipoteichoic acid synthesis (n=24), linked, N-acetylglucosamine substituted, encoded by g.215043.CDS.335.
- Anteisoheptadecanoyllipoteichoic acid (n=24), linked, unsubstituted + 24 UDP-N-acetyl-alpha-D-glucosamine(2-) <-> Anteisoheptadecanoyllipoteichoic acid (n=24), linked, N-acetyl-D-glucosamine + 24 proton + 24 UDP in the cytosol. anteisoheptadecanoyl-lipoteichoic acid synthesis (n=24), linked, N-acetylglucosamine substituted, encoded by g.215043.CDS.335.
- Isotetradecanoyllipoteichoic acid (n=24), linked, unsubstituted + 24 UDP-N-acetyl-alpha-D-glucosamine(2-) <-> 24 proton + Isotetradecanoyllipoteichoic acid (n=24), linked, N-acetyl-D-glucosamine + 24 UDP in the cytosol. isotetradecanoyl-lipoteichoic acid synthesis (n=24), linked, N-acetylglucosamine substituted, encoded by g.215043.CDS.335.
- Isopentadecanoyllipoteichoic acid (n=24), linked, unsubstituted + 24 UDP-N-acetyl-alpha-D-glucosamine(2-) <-> 24 proton + Isopentadecanoyllipoteichoic acid (n=24), linked, N-acetyl-D-glucosamine + 24 UDP in the cytosol. isopentadecanoyl-lipoteichoic acid synthesis (n=24), linked, N-acetylglucosamine substituted, encoded by g.215043.CDS.335.
- Isohexadecanoyllipoteichoic acid (n=24), linked, unsubstituted + 24 UDP-N-acetyl-alpha-D-glucosamine(2-) <-> 24 proton + Isohexadecanoyllipoteichoic acid (n=24), linked, N-acetyl-D-glucosamine + 24 UDP in the cytosol. isohexadecanoyl-lipoteichoic acid synthesis (n=24), linked, N-acetylglucosamine substituted, encoded by g.215043.CDS.335.
- Isoheptadecanoyllipoteichoic acid (n=24), linked, unsubstituted + 24 UDP-N-acetyl-alpha-D-glucosamine(2-) <-> 24 proton + Isoheptadecanoyllipoteichoic acid (n=24), linked, N-acetyl-D-glucosamine + 24 UDP in the cytosol. isoheptadecanoyl-lipoteichoic acid synthesis (n=24), linked, N-acetylglucosamine substituted, encoded by g.215043.CDS.335.
- proton + Nicotinamide adenine dinucleotide phosphate - reduced + UDP-N-acetyl-3-O-(1-carboxyvinyl)-D-glucosamine -> Nicotinamide adenine dinucleotide phosphate + UDP-N-acetylmuramate in the cytosol. UDP-N-acetylenolpyruvoylglucosamine reductase (EC 1.3.1.98), encoded by g.215043.CDS.388.
- L-alanine + ATP + UDP-N-acetylmuramate -> ADP + proton + hydrogenphosphate + UDP-N-acetylmuramoyl-L-alanine in the cytosol. UDP-N-acetylmuramoyl-L-alanine synthetase (EC 6.3.2.8), encoded by g.215043.CDS.11.
- ATP + D-Glutamate + UDP-N-acetylmuramoyl-L-alanine -> ADP + proton + hydrogenphosphate + UDP-N-acetylmuramoyl-L-alanyl-D-glutamate in the cytosol. UDP-N-acetylmuramoyl-L-alanyl-D-glutamate synthetase (EC 6.3.2.9), encoded by g.215043.CDS.736.
- meso-2,6-Diaminoheptanedioate + ATP + UDP-N-acetylmuramoyl-L-alanyl-D-glutamate -> ADP + proton + hydrogenphosphate + UDP-N-acetylmuramoyl-L-alanyl-D-gamma-glutamyl-meso-2,6-diaminopimelate in the cytosol. UDP-N-acetylmuramoyl-L-alanyl-D-glutamyl-meso-2,6-diaminopimelate synthetase (EC 6.3.2.13), encoded by g.215043.CDS.452.
- D-Alanyl-D-alanine + ATP + UDP-N-acetylmuramoyl-L-alanyl-D-gamma-glutamyl-meso-2,6-diaminopimelate -> ADP + proton + hydrogenphosphate + UDP-N-acetylmuramoyl-L-alanyl-D-glutamyl-meso-2,6-diaminopimeloyl-D-alanyl-D-alanine in the cytosol. UDP-N-acetylmuramoyl-L-alanyl-D-glutamyl-meso-2,6-diaminopimeloyl-D-alanyl-D-alanine synthetase (EC 6.3.2.10), encoded by g.215043.CDS.386.
- Farnesyl diphosphate + 8 Isopentenyl diphosphate -> 8 Diphosphate + Undecaprenyl diphosphate in the cytosol. Undecaprenyl diphosphate synthase (EC 2.5.1, 2.5.1.31, 2.5.1.), encoded by unknown gene.